Glyoxylate and dicarboxylate metabolism in Streptococcus mutans LJ23
Subsystem of Path2Models BMID000000142231, a genome-scale metabolic model of Streptococcus mutans LJ23. It holds 9 reactions and 10 genes.
The model assigns no subsystems; reactions are grouped by the KEGG pathway of their KEGG reaction, so a group may be only a fragment of its pathway. Arrows are two-way because the pipeline did not curate directions.

reaction | equation | compartment | EC | gene rule | PMID
isocitrate hydro-lyase (cis-aconitate-forming) | H2O + cis-aconitate(3-) <-> isocitrate(3-) | intracellular | 4.2.1.3 | SMULJ23_1322 | -
citrate hydro-lyase (cis-aconitate-forming) | H2O + cis-aconitate(3-) <-> citrate | intracellular | 4.2.1.3, 4.2.1.4 | SMULJ23_1322 | -
acetyl-CoA:oxaloacetate C-acetyltransferase (thioester-hydrolysing) | H2O + acetyl-CoA(4-) + oxaloacetate <-> H(+) + CoA + citrate | intracellular | 2.3.3.1, 2.3.3.3, 4.1.3.7 | SMULJ23_1321 or SMULJ23_1011 or SMULJ23_1012 or SMULJ23_1013 | -
L-Glutamate:ammonia ligase (ADP-forming) | H(+) + L-glutamine zwitterion + ADP + phosphate <-> NH4(+) + ATP + L-glutamate | intracellular | 6.3.1.2 | SMULJ23_1612 | -
ATP:(R)-glycerate 3-phosphotransferase | H(+) + 3-phospho-D-glycerate + ADP <-> D-glycerate + ATP | intracellular | 2.7.1.31 | SMULJ23_0802 | -
Oxalate carboxy-lyase | H(+) + oxalate(2-) <-> CO(2) + formate | intracellular | 4.1.1.2 | SMULJ23_0117 | -
2-Phosphoglycolate phosphohydrolase | H2O + 2-phosphonatoglycolate(3-) <-> glycolate + phosphate | intracellular | 3.1.3.18 | SMULJ23_0800 | -
5,10-Methylenetetrahydrofolate:glycine hydroxymethyltransferase | (6R)-5,10-methylenetetrahydrofolate + H2O + glycine <-> L-serine + (6S)-5,6,7,8-tetrahydrofolate | intracellular | 2.1.2.1 | SMULJ23_0953 | -
L-Serine:glyoxylate aminotransferase | L-serine + glyoxylate <-> glycine + 3-hydroxypyruvate | intracellular | 2.6.1.45 | SMULJ23_0953 | -